A KEGG organism pathway
Organism: Tessaracoccus defluvii (Prokaryotes > Bacteria > Actinomycetota > Tessaracoccus)
Projected from a reference pathway through KEGG orthologs, so not all of it need apply to this organism.

Reactions
  Catechol => 2-Hydroxymuconate semialdehyde. Catechol + Oxygen <=> 2-Hydroxymuconate semialdehyde (R00816, EC 1.13.11.2). Catalysed by catechol 2,3-dioxygenase: H9L22_16465.
  4-Methylcatechol => 2-Hydroxy-5-methyl-cis,cis-muconic semialdehyde. 4-Methylcatechol + Oxygen <=> 2-Hydroxy-5-methyl-cis,cis-muconic semialdehyde (R05295, EC 1.13.11.2). Catalysed by catechol 2,3-dioxygenase: H9L22_16465.
  trans-Cinnamate => cis-3-(3-Carboxyethenyl)-3,5-cyclohexadiene-1,2-diol. trans-Cinnamate + Oxygen + NADH + H+ <=> cis-3-(3-Carboxyethenyl)-3,5-cyclohexadiene-1,2-diol + NAD+ (R06783, EC 1.14.12.19). Catalysed by 3-phenylpropionate/trans-cinnamate dioxygenase ferredoxin reductase component: H9L22_10315; 3-phenylpropionate/trans-cinnamate dioxygenase ferredoxin component: H9L22_03245.
  2-Oxo-2,3-dihydrofuran-5-acetate => 3-Oxoadipate. 2-Oxo-2,3-dihydrofuran-5-acetate + H2O <=> 3-Oxoadipate (R02991, EC 3.1.1.24). Catalysed by 3-oxoadipate enol-lactonase / 4-carboxymuconolactone decarboxylase: H9L22_09205.
  2-Carboxy-2,5-dihydro-5-oxofuran-2-acetate => 2-Oxo-2,3-dihydrofuran-5-acetate. 2-Carboxy-2,5-dihydro-5-oxofuran-2-acetate <=> 2-Oxo-2,3-dihydrofuran-5-acetate + CO2 (R03470, EC 4.1.1.44). Catalysed by 3-oxoadipate enol-lactonase / 4-carboxymuconolactone decarboxylase: H9L22_09205.
  2,3-Dihydroxytoluene => 2-Hydroxy-6-keto-2,4-heptadienoate. 2,3-Dihydroxytoluene + Oxygen <=> 2-Hydroxy-6-keto-2,4-heptadienoate (R04089, EC 1.13.11.2). Catalysed by catechol 2,3-dioxygenase: H9L22_16465.
  3-Vinylcatechol => 2-Hydroxy-6-oxoocta-2,4,7-trienoate. 3-Vinylcatechol + Oxygen <=> 2-Hydroxy-6-oxoocta-2,4,7-trienoate (R05404, EC 1.13.11.2). Catalysed by catechol 2,3-dioxygenase: H9L22_16465.
  Phenylpropanoate => cis-3-(Carboxy-ethyl)-3,5-cyclo-hexadiene-1,2-diol. Phenylpropanoate + Oxygen + NADH + H+ <=> cis-3-(Carboxy-ethyl)-3,5-cyclo-hexadiene-1,2-diol + NAD+ (R06782, EC 1.14.12.19). Catalysed by 3-phenylpropionate/trans-cinnamate dioxygenase ferredoxin reductase component: H9L22_10315; 3-phenylpropionate/trans-cinnamate dioxygenase ferredoxin component: H9L22_03245.
  1-Hydroxymethylnaphthalene => 1-Naphthaldehyde. 1-Hydroxymethylnaphthalene + NAD+ <=> 1-Naphthaldehyde + NADH + H+ (R06917, EC 1.1.1.1). Catalysed by alcohol dehydrogenase, propanol-preferring: H9L22_02615.
  (2-Naphthyl)methanol => 2-Naphthaldehyde. (2-Naphthyl)methanol + NAD+ <=> 2-Naphthaldehyde + NADH + H+ (R06927, EC 1.1.1.1). Catalysed by alcohol dehydrogenase, propanol-preferring: H9L22_02615.

This pathway is Degradation of aromatic compounds - Tessaracoccus defluvii.
KEGG pathway tdf01220
Class: Pathway map
